One subsystem of iJL197 (jclachance/iJL208), a genome-scale metabolic model of an organism or community that the file does not name: 11 reactions and 13 genes.

1. Beta-fructofuranosidase, EC 3.2.1.26
   H2O + Sucrose 6-phosphate -> D-Fructose + D-Glucose 6-phosphate  (cytosol)
   Genes: Mfl515 or Mfl526

2. hexokinase (D-fructose:ATP), EC 2.7.1.1, 2.7.1.4
   ATP + D-Fructose -> ADP + D-Fructose 6-phosphate + H+  (cytosol)
   Genes: Mfl514

3. CHTDNAe
   Chitin monomer C8H13NO5 + 3 H2O <-> 3 Acetate + Chitosan C6H11NO4 + 3 H+  (extracellular space)
   Genes: Mfl558

4. CHTONASEe
   Chitosan C6H11NO4 + 2 H2O <-> 3 D-Glucosamine  (extracellular space)
   Genes: Mfl347 or Mfl446

5. Putative dihydropteridine reductase, bounds at 0, EC 1.5.1.34
   6,7-Dihydropteridine + 3 H+ + Nicotinamide adenine dinucleotide phosphate - reduced -> Nicotinamide adenine dinucleotide phosphate + 5,6,7,8-tetrahydropteridine  (cytosol)
   Genes: Mfl289 Closed in the default model.

6. Glucosamine-6-phosphate deaminase, EC 3.5.99.6
   D-Glucosamine 6-phosphate + H2O -> D-Fructose 6-phosphate + Ammonium  (cytosol)
   Genes: Mfl031

7. Phosphopentomutase 2 (deoxyribose), EC 5.4.2.7
   2-Deoxy-D-ribose 1-phosphate <-> 2-Deoxy-D-ribose 5-phosphate  (cytosol)
   Genes: Mfl120

8. deoxyribose-phosphate aldolase, EC 4.1.2.4
   2-Deoxy-D-ribose 5-phosphate -> Acetaldehyde + Glyceraldehyde 3-phosphate  (cytosol)
   Genes: Mfl121 or Mfl639

9. ribokinase, EC 2.7.1.15
   ATP + D-Ribose -> ADP + H+ + alpha-D-Ribose 5-phosphate  (cytosol)
   Genes: rbsK [Mfl642]

10. Phosphopentomutase, EC 5.4.2, 5.4.2.2, 5.4.2.7
   alpha-D-Ribose 5-phosphate <-> alpha-D-Ribose 1-phosphate  (cytosol)
   Genes: Mfl120

11. trehalose-6-phosphate hydrolase, EC 3.2.1.122, 3.2.1.93
   H2O + alpha,alpha'-Trehalose 6-phosphate -> D-Glucose 6-phosphate + D-Glucose  (cytosol)
   Genes: Mfl499

Subsystem: Alternate Carbon Metabolism